One subsystem of AGORA2 Comamonas testosteroni S44, a genome-scale metabolic model of Comamonas testosteroni S44, version 2.01: 9 reactions and 9 genes.

- Fe2+ + Protoporphyrin -> 2 H+ + Protoheme in the cytosol. Ferrochelatase, Cytosol, encoded by CTS44_RS19385.
- Farnesyl diphosphate + H2O + Protoheme -> Heme O + Diphosphate in the cytosol. Heme O synthase (EC 2.5.1.-), encoded by CTS44_RS03355 or CTS44_RS24255.
- L-Glutamate 1-semialdehyde <-> 5-Amino-4-oxopentanoate in the cytosol. glutamate-1-semialdehyde aminotransferase (EC 5.4.3.8), encoded by CTS44_RS23960.
- 2 5-Amino-4-oxopentanoate -> 2 H2O + H+ + Porphobilinogen in the cytosol. Porphobilinogen Synthase (EC 4.2.1.24), encoded by CTS44_RS07230.
- H2O + 4 Porphobilinogen -> Hydroxymethylbilane + 4 Ammonium in the cytosol. Hydroxymethylbilane Synthase (EC 2.5.1.61, 4.3.1.8), encoded by CTS44_RS19975.
- Hydroxymethylbilane -> H2O + Uroporphyrinogen III in the cytosol. Uroporphyrinogen-Iii Synthase (EC 4.2.1.75), encoded by CTS44_RS19970.
- 4 H+ + Uroporphyrinogen III -> 4 CO2 + Coproporphyrinogen III in the cytosol. Uroporphyrinogen Decarboxylase (Uroporphyrinogen Iii) (EC 4.1.1.37), encoded by CTS44_RS10695.
- Coproporphyrinogen III + 2 H+ + O2 -> 2 CO2 + 2 H2O + Protoporphyrinogen IX in the cytosol. Coproporphyrinogen Oxidase (O2 Required) (EC 1.3.3.3), encoded by CTS44_RS04345.
- UroporphyrinogenI + 4 H+ -> 4 CO2 + Coproporphyrinogen I in the cytosol. uroporphyrinogen decarboxylase (uroporphyrinogen I) (EC 4.1.1.37), encoded by CTS44_RS10695.

Genes: CTS44_RS04345, CTS44_RS19385, CTS44_RS23960, CTS44_RS03355, CTS44_RS24255, CTS44_RS19975, CTS44_RS07230, CTS44_RS19970, CTS44_RS10695

Subsystem: Heme synthesis